A KEGG organism pathway
Organism: Bacillus cereus biovar anthracis CI (Prokaryotes > Bacteria > Bacilli > Bacillus)
Derived from the reference map by orthology, which does not show that the pathway is active here.

[Reaction sequence 1]
1) Pyruvate => (S)-2-Acetolactate. (S)-2-Acetolactate + CO2 <=> 2 Pyruvate (R00226, EC 2.2.1.6). Catalysed by acetolactate synthase I/II/III large subunit: alsS1 (BACI_c09110), alsS2 (BACI_c14360), ilvB'' (BACI_c18370); acetolactate synthase I/III small subunit: ilvH (BACI_c14370).
2) (S)-2-Acetolactate <=> 3-Hydroxy-3-methyl-2-oxobutanoic acid (R05071, EC 1.1.1.86). Catalysed by ketol-acid reductoisomerase: ilvC1 (BACI_c14380), ilvC2 (BACI_c18380).
3) 3-Hydroxy-3-methyl-2-oxobutanoic acid => (R)-2,3-Dihydroxy-3-methylbutanoate. (R)-2,3-Dihydroxy-3-methylbutanoate + NADP+ <=> 3-Hydroxy-3-methyl-2-oxobutanoic acid + NADPH + H+ (R04440, EC 1.1.1.86). Catalysed by ketol-acid reductoisomerase: ilvC1, ilvC2.
- Alternative to steps 2-3: (S)-2-Acetolactate => (R)-2,3-Dihydroxy-3-methylbutanoate. (R)-2,3-Dihydroxy-3-methylbutanoate + NADP+ <=> (S)-2-Acetolactate + NADPH + H+ (R04439, EC 1.1.1.86). Catalysed by ketol-acid reductoisomerase: ilvC1, ilvC2.
4) (R)-2,3-Dihydroxy-3-methylbutanoate => 3-Methyl-2-oxobutanoic acid. (R)-2,3-Dihydroxy-3-methylbutanoate <=> 3-Methyl-2-oxobutanoic acid + H2O (R04441, EC 4.2.1.9). Catalysed by dihydroxy-acid dehydratase: ilvD (BACI_c18390).
5) 3-Methyl-2-oxobutanoic acid <=> L-Valine. L-Valine + 2-Oxoglutarate <=> 3-Methyl-2-oxobutanoic acid + L-Glutamate (R01214, EC 2.6.1.42). Catalysed by branched-chain amino acid aminotransferase: ilvE1 (BACI_c14340), ilvE2 (BACI_c18350).
6) New starting compound: 2-Oxobutanoate => (S)-2-Aceto-2-hydroxybutanoate. Pyruvate + 2-Oxobutanoate <=> (S)-2-Aceto-2-hydroxybutanoate + CO2 (R08648, EC 2.2.1.6). Catalysed by acetolactate synthase I/II/III large subunit: alsS1, alsS2, ilvB''; acetolactate synthase I/III small subunit: ilvH.
7) (S)-2-Aceto-2-hydroxybutanoate <=> (R)-3-Hydroxy-3-methyl-2-oxopentanoate (R05069, EC 1.1.1.86). Catalysed by ketol-acid reductoisomerase: ilvC1, ilvC2.
8) (R)-3-Hydroxy-3-methyl-2-oxopentanoate => (R)-2,3-Dihydroxy-3-methylpentanoate. (R)-2,3-Dihydroxy-3-methylpentanoate + NADP+ <=> (R)-3-Hydroxy-3-methyl-2-oxopentanoate + NADPH + H+ (R05068, EC 1.1.1.86). Catalysed by ketol-acid reductoisomerase: ilvC1, ilvC2.
9) (R)-2,3-Dihydroxy-3-methylpentanoate => (S)-3-Methyl-2-oxopentanoic acid. (R)-2,3-Dihydroxy-3-methylpentanoate <=> (S)-3-Methyl-2-oxopentanoic acid + H2O (R05070, EC 4.2.1.9). Catalysed by dihydroxy-acid dehydratase: ilvD.
10) (S)-3-Methyl-2-oxopentanoic acid <=> L-Isoleucine. L-Isoleucine + 2-Oxoglutarate <=> (S)-3-Methyl-2-oxopentanoic acid + L-Glutamate (R02199, EC 2.6.1.42). Catalysed by branched-chain amino acid aminotransferase: ilvE1, ilvE2.

[Reaction sequence 2]
1) Oxaloacetate + Acetyl-CoA => Citrate. Citrate + CoA <=> Acetyl-CoA + H2O + Oxaloacetate (R00351, EC 2.3.3.1, 2.3.3.5). Catalysed by citrate synthase: mmgD (BACI_c22960), citZ (BACI_c45860).
2) Citrate => Isocitrate. Citrate <=> cis-Aconitate + H2O (R01325, EC 4.2.1.3). Catalysed by aconitate hydratase A / 2-methylisocitrate dehydratase: BACI_c35610. Then: Isocitrate <=> cis-Aconitate + H2O (R01900, EC 4.2.1.3). Catalysed by aconitate hydratase A / 2-methylisocitrate dehydratase: BACI_c35610. Alternatively: Citrate <=> Isocitrate (R01324, EC 4.2.1.3). Catalysed by aconitate hydratase A / 2-methylisocitrate dehydratase: BACI_c35610.
3) Isocitrate => 2-Oxoglutarate. Isocitrate + NADP+ <=> Oxalosuccinate + NADPH + H+ (R01899, EC 1.1.1.42). Catalysed by isocitrate dehydrogenase: citC (BACI_c45850). Then: Oxalosuccinate <=> 2-Oxoglutarate + CO2 (R00268, EC 1.1.1.42). Catalysed by isocitrate dehydrogenase: citC. Alternatively: Isocitrate + NADP+ <=> 2-Oxoglutarate + CO2 + NADPH + H+ (R00267, EC 1.1.1.42). Catalysed by isocitrate dehydrogenase: citC.

[Reaction sequence 3]
1) L-Glutamate => N-Acetyl-L-glutamate. Acetyl-CoA + L-Glutamate <=> CoA + N-Acetyl-L-glutamate (R00259, EC 2.3.1.1). Catalysed by amino-acid N-acetyltransferase: BACI_c08680; glutamate N-acetyltransferase / amino-acid N-acetyltransferase: argJ (BACI_c41020).
2) N-Acetyl-L-glutamate => N-Acetyl-L-glutamate 5-phosphate. ATP + N-Acetyl-L-glutamate <=> ADP + N-Acetyl-L-glutamate 5-phosphate (R02649, EC 2.7.2.8). Catalysed by acetylglutamate kinase: argB (BACI_c41010).
3) N-Acetyl-L-glutamate 5-phosphate => N-Acetyl-L-glutamate 5-semialdehyde. N-Acetyl-L-glutamate 5-semialdehyde + Orthophosphate + NADP+ <=> N-Acetyl-L-glutamate 5-phosphate + NADPH + H+ (R03443, EC 1.2.1.38). Catalysed by N-acetyl-gamma-glutamyl-phosphate reductase: argC (BACI_c41030).
4) N-Acetyl-L-glutamate 5-semialdehyde => N-Acetylornithine. N-Acetylornithine + 2-Oxoglutarate <=> N-Acetyl-L-glutamate 5-semialdehyde + L-Glutamate (R02283, EC 2.6.1.11). Catalysed by acetylornithine/N-succinyldiaminopimelate aminotransferase: argD1 (BACI_c29800), argD2 (BACI_c41000).
5) N-Acetylornithine => L-Ornithine. N-Acetylornithine + H2O <=> Acetate + L-Ornithine (R00669, EC 3.5.1.16). Catalysed by acetylornithine deacetylase: argE2 (BACI_c22580). Alternatively: N-Acetylornithine + L-Glutamate <=> L-Ornithine + N-Acetyl-L-glutamate (R02282, EC 2.3.1.35). Catalysed by glutamate N-acetyltransferase / amino-acid N-acetyltransferase: argJ.

[Reaction sequence 4]
1) 3-Methyl-2-oxobutanoic acid + Acetyl-CoA => alpha-Isopropylmalate. alpha-Isopropylmalate + CoA <=> Acetyl-CoA + 3-Methyl-2-oxobutanoic acid + H2O (R01213, EC 2.3.3.13). Catalysed by 2-isopropylmalate synthase: lepA2 (BACI_c14390).
2) alpha-Isopropylmalate => (2R,3S)-3-Isopropylmalate. alpha-Isopropylmalate <=> 2-Isopropylmaleate + H2O (R03968, EC 4.2.1.33). Catalysed by 3-isopropylmalate/(R)-2-methylmalate dehydratase large subunit: leuC (BACI_c14410); 3-isopropylmalate/(R)-2-methylmalate dehydratase small subunit: leuD (BACI_c14420). Then: (2R,3S)-3-Isopropylmalate <=> 2-Isopropylmaleate + H2O (R04001, EC 4.2.1.33). Catalysed by 3-isopropylmalate/(R)-2-methylmalate dehydratase large subunit: leuC; 3-isopropylmalate/(R)-2-methylmalate dehydratase small subunit: leuD.
3) (2R,3S)-3-Isopropylmalate => 4-Methyl-2-oxopentanoate. (2R,3S)-3-Isopropylmalate + NAD+ <=> (2S)-2-Isopropyl-3-oxosuccinate + NADH + H+ (R04426, EC 1.1.1.85). Catalysed by 3-isopropylmalate dehydrogenase: leuB (BACI_c14400). Then: 4-Methyl-2-oxopentanoate + CO2 <=> (2S)-2-Isopropyl-3-oxosuccinate (R01652). Non-enzymatic.

[Reaction sequence 5 (genes listed for only part of it)]
1) Pyruvate => (R)-2-Methylmalate. Reaction R07399. No gene is listed for this step.
2) (R)-2-Methylmalate => 2-Methylmaleate. (R)-2-Methylmalate <=> 2-Methylmaleate + H2O (R03896, EC 4.2.1.35). Catalysed by 3-isopropylmalate/(R)-2-methylmalate dehydratase large subunit: leuC; 3-isopropylmalate/(R)-2-methylmalate dehydratase small subunit: leuD.
3) 2-Methylmaleate => D-erythro-3-Methylmalate. 2-Methylmaleate + H2O <=> D-erythro-3-Methylmalate (R03898, EC 4.2.1.35). Catalysed by 3-isopropylmalate/(R)-2-methylmalate dehydratase large subunit: leuC; 3-isopropylmalate/(R)-2-methylmalate dehydratase small subunit: leuD.
4) D-erythro-3-Methylmalate => 2-Oxobutanoate. 2-Oxobutanoate + CO2 + NADH + H+ <=> D-erythro-3-Methylmalate + NAD+ (R00994, EC 1.1.1.85). Catalysed by 3-isopropylmalate dehydrogenase: leuB.

[Further reactions]
- L-Aspartate => 4-Phospho-L-aspartate. ATP + L-Aspartate <=> ADP + 4-Phospho-L-aspartate (R00480, EC 2.7.2.4). Catalysed by aspartate kinase: dapG1 (BACI_c18030), dapG2 (BACI_c37510).
- 4-Phospho-L-aspartate => L-Aspartate 4-semialdehyde. L-Aspartate 4-semialdehyde + Orthophosphate + NADP+ <=> 4-Phospho-L-aspartate + NADPH + H+ (R02291, EC 1.2.1.11). Catalysed by aspartate-semialdehyde dehydrogenase: asd1 (BACI_c23780), asd2 (BACI_c37520).
- Links 2-Oxoglutarate + L-Phenylalanine and L-Glutamate + Phenylpyruvate. L-Phenylalanine + 2-Oxoglutarate <=> Phenylpyruvate + L-Glutamate (R00694, EC 2.6.1.1). Catalysed by aspartate aminotransferase: aspB1 (BACI_c15880).
- Links 2-Oxoglutarate + L-Tyrosine and L-Glutamate + 3-(4-Hydroxyphenyl)pyruvate. L-Tyrosine + 2-Oxoglutarate <=> 3-(4-Hydroxyphenyl)pyruvate + L-Glutamate (R00734, EC 2.6.1.1). Catalysed by aspartate aminotransferase: aspB1.
- 2-Oxoglutarate => Succinyl-CoA. 2 Reduced ferredoxin + Succinyl-CoA + CO2 + 2 H+ <=> 2 Oxidized ferredoxin + 2-Oxoglutarate + CoA (R01197, EC 1.2.7.11, 1.2.7.3). Catalysed by 2-oxoglutarate/2-oxoacid ferredoxin oxidoreductase subunit alpha: porA (BACI_c37240); 2-oxoglutarate/2-oxoacid ferredoxin oxidoreductase subunit beta: porB (BACI_c37230).
- 2-Oxoglutarate => Succinyl-CoA. 2-Oxoglutarate + CoA + NAD+ <=> Succinyl-CoA + CO2 + NADH + H+ (R08549, EC 1.2.1.105). Catalysed by 2-oxoglutarate dehydrogenase E1 component: odhA (BACI_c12950); dihydrolipoyl dehydrogenase: BACI_c27350, pdhD (BACI_c39260), bfmbC (BACI_c41290); 2-oxoglutarate dehydrogenase E2 component (dihydrolipoamide succinyltransferase): odhB (BACI_c12940).
- 2-Oxoadipate => Glutaryl-CoA. 2-Oxoadipate + CoA + NAD+ <=> Glutaryl-CoA + CO2 + NADH + H+ (R01933, EC 1.2.1.-). Catalysed by dihydrolipoyl dehydrogenase: BACI_c27350, pdhD, bfmbC; 2-oxoglutarate dehydrogenase E2 component (dihydrolipoamide succinyltransferase): odhB.
- Pyruvate => Acetyl-CoA. Pyruvate + CoA + NAD+ <=> Acetyl-CoA + CO2 + NADH + H+ (R00209, EC 1.2.1.104). Catalysed by pyruvate dehydrogenase E1 component subunit alpha: pdhA (BACI_c39290); pyruvate dehydrogenase E1 component subunit beta: pdhB (BACI_c39280); dihydrolipoyl dehydrogenase: BACI_c27350, pdhD, bfmbC; pyruvate dehydrogenase E2 component (dihydrolipoyllysine-residue acetyltransferase): BACI_c27360, pdhC (BACI_c39270).
- Pyruvate => Acetyl-CoA. 2 Reduced ferredoxin + Acetyl-CoA + CO2 + 2 H+ <=> 2 Oxidized ferredoxin + Pyruvate + CoA (R01196, EC 1.2.7.11). Catalysed by 2-oxoglutarate/2-oxoacid ferredoxin oxidoreductase subunit alpha: porA; 2-oxoglutarate/2-oxoacid ferredoxin oxidoreductase subunit beta: porB.
- (S)-2-Acetolactate => (R)-Acetoin. (S)-2-Acetolactate <=> (R)-Acetoin + CO2 (R02948, EC 4.1.1.5). Catalysed by acetolactate decarboxylase: alsD (BACI_c09120).
- 3-Methyl-2-oxobutanoic acid => 2-Methylpropanoyl-CoA. 3-Methyl-2-oxobutanoic acid + CoA + NAD+ <=> 2-Methylpropanoyl-CoA + CO2 + NADH + H+ (R01210, EC 1.2.1.25). Catalysed by 2-oxoisovalerate dehydrogenase E1 component subunit alpha: bfmbAa (BACI_c41280); 2-oxoisovalerate dehydrogenase E1 component subunit beta: bfmbAb (BACI_c41270); dihydrolipoyl dehydrogenase: BACI_c27350, pdhD, bfmbC; 2-oxoisovalerate dehydrogenase E2 component (dihydrolipoyl transacylase): BACI_c41260.
- 2-Oxobutanoate <=> (S)-2-Aminobutanoate. (S)-2-Aminobutanoate + 2-Oxoglutarate <=> 2-Oxobutanoate + L-Glutamate (R10991, EC 2.6.1.42). Catalysed by branched-chain amino acid aminotransferase: ilvE1, ilvE2.
- (S)-3-Methyl-2-oxopentanoic acid => (S)-2-Methylbutanoyl-CoA. (S)-3-Methyl-2-oxopentanoic acid + CoA + NAD+ <=> (S)-2-Methylbutanoyl-CoA + CO2 + NADH + H+ (R03171, EC 1.2.1.25). Catalysed by 2-oxoisovalerate dehydrogenase E1 component subunit alpha: bfmbAa; 2-oxoisovalerate dehydrogenase E1 component subunit beta: bfmbAb; dihydrolipoyl dehydrogenase: BACI_c27350, pdhD, bfmbC; 2-oxoisovalerate dehydrogenase E2 component (dihydrolipoyl transacylase): BACI_c41260.
- Oxaloacetate <=> L-Aspartate. L-Aspartate + 2-Oxoglutarate <=> Oxaloacetate + L-Glutamate (R00355, EC 2.6.1.1). Catalysed by aspartate aminotransferase: aspB1.
- alpha-Isopropylmalate => (2R,3S)-3-Isopropylmalate. (2R,3S)-3-Isopropylmalate <=> alpha-Isopropylmalate (R10170, EC 4.2.1.33). Catalysed by 3-isopropylmalate/(R)-2-methylmalate dehydratase large subunit: leuC; 3-isopropylmalate/(R)-2-methylmalate dehydratase small subunit: leuD.
- (2R,3S)-3-Isopropylmalate => 4-Methyl-2-oxopentanoate. (2R,3S)-3-Isopropylmalate + NAD+ <=> 4-Methyl-2-oxopentanoate + CO2 + NADH + H+ (R10052, EC 1.1.1.85). Catalysed by 3-isopropylmalate dehydrogenase: leuB.
- 4-Methyl-2-oxopentanoate <=> L-Leucine. L-Leucine + 2-Oxoglutarate <=> 4-Methyl-2-oxopentanoate + L-Glutamate (R01090, EC 2.6.1.42). Catalysed by branched-chain amino acid aminotransferase: ilvE1, ilvE2.
- 4-Methyl-2-oxopentanoate => 3-Methylbutanoyl-CoA. 4-Methyl-2-oxopentanoate + CoA + NAD+ <=> 3-Methylbutanoyl-CoA + CO2 + NADH + H+ (R01651, EC 1.2.1.25). Catalysed by 2-oxoisovalerate dehydrogenase E1 component subunit alpha: bfmbAa; 2-oxoisovalerate dehydrogenase E1 component subunit beta: bfmbAb; dihydrolipoyl dehydrogenase: BACI_c27350, pdhD, bfmbC; 2-oxoisovalerate dehydrogenase E2 component (dihydrolipoyl transacylase): BACI_c41260.
- 2-(2'-Methylthio)ethylmalic acid <=> 3-(2'-Methylthio)ethylmalic acid (R08620, EC 4.2.1.170). Catalysed by 3-isopropylmalate/(R)-2-methylmalate dehydratase large subunit: leuC.
- Links 2-Oxo-5-methylthiopentanoic acid and Homomethionine. 2-Oxo-5-methylthiopentanoic acid + L-Amino acid <=> Homomethionine + 2-Oxo acid (R08622, EC 2.6.1.-). Catalysed by branched-chain amino acid aminotransferase: ilvE1, ilvE2.
- 2-(3'-Methylthio)propylmalic acid <=> 3-(3'-Methylthio)propylmalic acid (R08624, EC 4.2.1.170). Catalysed by 3-isopropylmalate/(R)-2-methylmalate dehydratase large subunit: leuC.
- Links 2-Oxo-6-methylthiohexanoic acid and Dihomomethionine. 2-Oxo-6-methylthiohexanoic acid + L-Amino acid <=> Dihomomethionine + 2-Oxo acid (R08626, EC 2.6.1.-). Catalysed by branched-chain amino acid aminotransferase: ilvE1, ilvE2.
- 2-(4'-Methylthio)butylmalic acid <=> 3-(4'-Methylthio)butylmalic acid (R08628, EC 4.2.1.170). Catalysed by 3-isopropylmalate/(R)-2-methylmalate dehydratase large subunit: leuC.
- 2-(5'-Methylthio)pentylmalic acid <=> 3-(5'-Methylthio)pentylmalic acid (R08634, EC 4.2.1.170). Catalysed by 3-isopropylmalate/(R)-2-methylmalate dehydratase large subunit: leuC.
- 2-(6'-Methylthio)hexylmalic acid <=> 3-(6'-Methylthio)hexylmalic acid (R08641, EC 4.2.1.170). Catalysed by 3-isopropylmalate/(R)-2-methylmalate dehydratase large subunit: leuC.
- 2-(7'-Methylthio)heptylmalic acid <=> 3-(7'-Methylthio)heptylmalic acid (R08645, EC 4.2.1.170). Catalysed by 3-isopropylmalate/(R)-2-methylmalate dehydratase large subunit: leuC.

Name of this pathway: 2-Oxocarboxylic acid metabolism - Bacillus cereus biovar anthracis CI
KEGG pathway bal01210
Class: Pathway map

[Modules complete in this genome]
- Valine/isoleucine biosynthesis, pyruvate => valine / 2-oxobutanoate => isoleucine (M00019)
- Ornithine biosynthesis, glutamate => ornithine (M00028)
- Citrate cycle, first carbon oxidation, oxaloacetate => 2-oxoglutarate (M00010)
- Citrate cycle, second carbon oxidation, 2-oxoglutarate => oxaloacetate (M00011)
- Leucine biosynthesis, 2-oxoisovalerate => 2-oxoisocaproate (M00432)
- Pyruvate oxidation, pyruvate => acetyl-CoA (M00307)
